# 1-Acyl-sn-glycero-3-phosphoglycerol (N-C16:1) metabolism (SMP0700458)

Organism: Leptospira interrogans
Category: Metabolite Pathway / Metabolic
Propagated by homology from SMP0653504

## Summary
The metabolism of 1-Acyl-sn-glycero-3-phosphoethanolamine compounds represents a tightly coordinated sequence of biosynthetic and degradative processes that connect lipid metabolism with central carbon pathways such as glycolysis. The pathway typically begins with the formation of glycerol 3-phosphate, generated through the NADPH-dependent reduction of dihydroxyacetone phosphate (DHAP) by glycerol-3-phosphate dehydrogenase, linking the lipid pathway to glycolytic intermediates. This glycerol 3-phosphate then serves as a foundational scaffold for phospholipid biosynthesis. In the first acylation step, glycerol-3-phosphate acyltransferase transfers an acyl group from a corresponding acyl-CoA (such as lauroyl-, myristoyl-, or palmitoyl-CoA) to the sn-1 position, producing a lysophosphatidic acid (LysoPA) species. A second acyl chain, typically unsaturated, is added at the sn-2 position by 1-acylglycerol-3-phosphate O-acyltransferase, forming a fully acylated phosphatidic acid (PA). This PA is then activated by CDP-diglyceride synthetase using cytidine triphosphate (CTP) to yield CDP-diacylglycerol (CDP-DG), a key intermediate in the biosynthesis of phospholipids. Through the action of phosphatidylserine synthase, L-serine is incorporated to form phosphatidylserine (PS), which is subsequently decarboxylated by phosphatidylserine decarboxylase to produce phosphatidylethanolamine (PE). This PE can then undergo N-acylation of its ethanolamine headgroup, catalyzed by phospholipase A1, which transfers an additional acyl group (often saturated) from an acyl-CoA to form 1-Acyl-sn-glycero-3-phosphoethanolamine (N-acyl-PE). At this point, the N-acyl-PE molecule may function as a membrane-associated signaling or structural lipid. However, it can also be routed back into central metabolism. Glycerophosphoryl diester phosphodiesterase hydrolyzes the compound to yield 1-acyl-sn-glycerol 3-phosphate, ethanolamine, and a proton. The liberated ethanolamine is further catabolized by ethanolamine ammonia-lyase, which converts it into acetaldehyde and ammonia. Acetaldehyde is then oxidized by acetaldehyde dehydrogenase in the presence of NAD⁺ and Coenzyme A to form acetyl-CoA, a core metabolic intermediate that feeds directly into the TCA cycle or glycolysis via the acetyl-CoA.